Starch and sucrose metabolism in Gardnerella vaginalis
Subsystem of 2702.173 (emmamglass/bacterialvaginosis_interactions), a genome-scale metabolic model of Gardnerella vaginalis. It holds 9 reactions and 15 genes.
The model file names no subsystems; reactions are grouped by the subsystem or pathway that their identifiers have in BiGG, VMH, KEGG or MetaCyc, so a group may be only a fragment of its pathway.
Gene identifiers with a prefix, such as gva:HMPREF0424_1294, appear to be sequence matches in KEGG and can belong to other species.

- Maltose <-> TRHL in the cytosol. Maltose alpha-D-glucosylmutase (EC 5.4.99.16), encoded by gva:HMPREF0424_1294.
- D-Glucoside + H2O <-> D-Glucose + ROH in the cytosol. D-Glucoside glucohydrolase (EC 3.2.1.21), encoded by now:GBF35_11770 or noa:BKM31_32915.
- CELB + H2O <-> 2 beta-D-Glucose in the cytosol. Cellobiose Glucohydrolase (EC 3.2.1.21), encoded by now:GBF35_11770 or noa:BKM31_32915.
- Brachiose + H2O <-> beta-D-Glucose + ALPHA-D-GLUCOSE in the cytosol. Isomaltose 6-alpha-D-glucanohydrolase (EC 3.2.1.10), encoded by gva:HMPREF0424_1332.
- H2O + Maltose <-> 2 ALPHA-D-GLUCOSE in the cytosol. maltose glucohydrolase (EC 3.2.1.20), encoded by gwc:GWCH70_0704.
- H2O + Sucrose <-> FRUCTOSE + ALPHA-D-GLUCOSE in the cytosol. R06088 (EC 3.2.1.20, 3.2.1.26, 3.2.1.48), encoded by gwc:GWCH70_0704.
- ATP + FRUCTOSE <-> ADP + H+ + 6-O-phosphonato-beta-D-fructofuranose in the cytosol. Hexokinase (EC 2.7.1.1, 2.7.1.4), encoded by gva:HMPREF0424_0462.
- Amylose + Glucose-1-phosphate <-> Phosphate + Starch in the cytosol. 1,4-alpha-D-Glucan:orthophosphate alpha-D-glucosyltransferase (EC 2.4.1.1), encoded by gva:HMPREF0424_1299 or gva:HMPREF0424_0023 or gva:HMPREF0424_1298 or gva:HMPREF0424_0251 or gvh:HMPREF9231_0306 or gvg:HMPREF0421_21227 or gva:HMPREF0424_0610.
- beta-D-Glucose 1-phosphate <-> beta-D-Glucose 6-phosphate in the cytosol. beta-D-Glucose 1-phosphate 1,6-phosphomutase (EC 5.4.2.6), encoded by ten:LPB136_00685 or osp:Odosp_1467.

Genes: gva:HMPREF0424_1294, now:GBF35_11770, noa:BKM31_32915, gva:HMPREF0424_1299, gva:HMPREF0424_0023, gva:HMPREF0424_1298, gva:HMPREF0424_0251, gvh:HMPREF9231_0306, gvg:HMPREF0421_21227, gva:HMPREF0424_0610, gwc:GWCH70_0704, ten:LPB136_00685, osp:Odosp_1467, gva:HMPREF0424_1332, gva:HMPREF0424_0462